A KEGG organism pathway
Organism: Lethenteron reissneri (Far Eastern brook lamprey) (Eukaryotes > Animals > other Vertebrates > Jawless fishes)
Projected from a reference pathway through KEGG orthologs, so not all of it need apply to this organism.

[Reaction sequence 1]
(1) Glycerone phosphate <=> D-Glyceraldehyde 3-phosphate. D-Glyceraldehyde 3-phosphate <=> Glycerone phosphate (R01015, EC 5.3.1.1). Catalysed by triosephosphate isomerase (TIM): TPI1 (133352297).
(2) D-Glyceraldehyde 3-phosphate <=> 3-Phospho-D-glyceroyl phosphate. D-Glyceraldehyde 3-phosphate + Orthophosphate + NAD+ <=> 3-Phospho-D-glyceroyl phosphate + NADH + H+ (R01061, EC 1.2.1.12). Catalysed by glyceraldehyde 3-phosphate dehydrogenase (phosphorylating): GAPDH (133348595).
(3) 3-Phospho-D-glyceroyl phosphate <=> 3-Phospho-D-glycerate. ATP + 3-Phospho-D-glycerate <=> ADP + 3-Phospho-D-glyceroyl phosphate (R01512, EC 2.7.2.3). Catalysed by phosphoglycerate kinase: 133357665, 133362879.
(4) 3-Phospho-D-glycerate <=> 2-Phospho-D-glycerate. 2-Phospho-D-glycerate <=> 3-Phospho-D-glycerate (R01518, EC 5.4.2.11). Catalysed by 2,3-bisphosphoglycerate-dependent phosphoglycerate mutase: 133343510.
(5) 2-Phospho-D-glycerate <=> Phosphoenolpyruvate. 2-Phospho-D-glycerate <=> Phosphoenolpyruvate + H2O (R00658, EC 4.2.1.11). Catalysed by enolase 1/2/3: 133340917, 133348587, 133351030; enolase 4: ENO4 (133352979).
(6) Phosphoenolpyruvate => Pyruvate. ATP + Pyruvate <=> ADP + Phosphoenolpyruvate (R00200, EC 2.7.1.40). Catalysed by pyruvate kinase: 133350044, 133355134, 133355248.

[Reaction sequence 2]
(1) D-Fructose 6-phosphate + D-Glyceraldehyde 3-phosphate <=> D-Erythrose 4-phosphate + D-Xylulose 5-phosphate (R01067, EC 2.2.1.1). Catalysed by transketolase: 133355650.
(2) D-Erythrose 4-phosphate + D-Fructose 6-phosphate <=> Sedoheptulose 7-phosphate + D-Glyceraldehyde 3-phosphate. Sedoheptulose 7-phosphate + D-Glyceraldehyde 3-phosphate <=> D-Erythrose 4-phosphate + D-Fructose 6-phosphate (R08575, EC 2.2.1.2). Catalysed by transaldolase: TALDO1 (133360350).
(3) Sedoheptulose 7-phosphate + D-Glyceraldehyde 3-phosphate <=> D-Ribose 5-phosphate + D-Xylulose 5-phosphate (R01641, EC 2.2.1.1). Catalysed by transketolase: 133355650.
(4) D-Xylulose 5-phosphate <=> D-Ribulose 5-phosphate. D-Ribulose 5-phosphate <=> D-Xylulose 5-phosphate (R01529, EC 5.1.3.1). Catalysed by ribulose-phosphate 3-epimerase: 133344579.
(5) D-Ribulose 5-phosphate <=> D-Ribose 5-phosphate. D-Ribose 5-phosphate <=> D-Ribulose 5-phosphate (R01056, EC 5.3.1.6). Catalysed by ribose 5-phosphate isomerase A: RPIA (133343534).

[Reaction sequence 3]
(1) Oxaloacetate + Acetyl-CoA => Citrate. Citrate + CoA <=> Acetyl-CoA + H2O + Oxaloacetate (R00351, EC 2.3.3.1). Catalysed by citrate synthase: CS (133356341).
(2) Citrate => Isocitrate. Citrate <=> cis-Aconitate + H2O (R01325, EC 4.2.1.3). Catalysed by aconitate hydratase: 133343717, ACO1 (133346439), ACO2 (133358670). Then: Isocitrate <=> cis-Aconitate + H2O (R01900, EC 4.2.1.3). Catalysed by aconitate hydratase: 133343717, ACO1, ACO2. Alternatively: Citrate <=> Isocitrate (R01324, EC 4.2.1.3). Catalysed by aconitate hydratase: 133343717, ACO1, ACO2.
(3) Isocitrate => 2-Oxoglutarate. Isocitrate + NADP+ <=> Oxalosuccinate + NADPH + H+ (R01899, EC 1.1.1.42). Catalysed by isocitrate dehydrogenase: IDH2 (133351000), IDH1 (133356480). Then: Oxalosuccinate <=> 2-Oxoglutarate + CO2 (R00268, EC 1.1.1.42). Catalysed by isocitrate dehydrogenase: IDH2, IDH1. Alternatively: Isocitrate + NADP+ <=> 2-Oxoglutarate + CO2 + NADPH + H+ (R00267, EC 1.1.1.42). Catalysed by isocitrate dehydrogenase: IDH2, IDH1. Alternatively: Isocitrate + NAD+ <=> 2-Oxoglutarate + CO2 + NADH + H+ (R00709, EC 1.1.1.41). Catalysed by isocitrate dehydrogenase (NAD+): 133343801, 133351959, IDH3G (133355463).

[Reaction sequence 4]
(1) L-Glutamate => L-Glutamyl 5-phosphate. ATP + L-Glutamate <=> ADP + L-Glutamyl 5-phosphate (R00239, EC 2.7.2.11). Catalysed by delta-1-pyrroline-5-carboxylate synthetase: ALDH18A1 (133340234).
(2) L-Glutamyl 5-phosphate => L-Glutamate 5-semialdehyde. L-Glutamate 5-semialdehyde + Orthophosphate + NADP+ <=> L-Glutamyl 5-phosphate + NADPH + H+ (R03313, EC 1.2.1.41). Catalysed by delta-1-pyrroline-5-carboxylate synthetase: ALDH18A1.
(3) L-Glutamate 5-semialdehyde => (S)-1-Pyrroline-5-carboxylate. L-Glutamate 5-semialdehyde <=> (S)-1-Pyrroline-5-carboxylate + H2O (R03314). Non-enzymatic.
(4) (S)-1-Pyrroline-5-carboxylate => L-Proline. L-Proline + NADP+ <=> (S)-1-Pyrroline-5-carboxylate + NADPH + H+ (R01251, EC 1.5.1.2). Catalysed by pyrroline-5-carboxylate reductase: PYCR3 (133355630), 133357975.

[Reaction sequence 5]
(1) L-Serine + L-Homocysteine => L-Cystathionine. L-Serine + L-Homocysteine <=> L-Cystathionine + H2O (R01290, EC 4.2.1.22). Catalysed by cystathionine beta-synthase: 133342089.
(2) L-Cystathionine => L-Cysteine. L-Cystathionine + H2O <=> L-Cysteine + Ammonia + 2-Oxobutanoate (R01001, EC 4.4.1.1). Catalysed by cystathionine gamma-lyase: 133346339, 133361634.

[Reaction sequence 6 (genes listed for only part of it)]
(1) Ammonia => Carbamoyl phosphate. Reaction R00149. No gene is listed for this step.
(2) Carbamoyl phosphate + L-Ornithine => L-Citrulline. Reaction R01398. No gene is listed for this step.
(3) L-Citrulline + L-Aspartate => N-(L-Arginino)succinate. ATP + L-Citrulline + L-Aspartate <=> AMP + Diphosphate + N-(L-Arginino)succinate (R01954, EC 6.3.4.5). Catalysed by argininosuccinate synthase: ASS1 (133354650).
(4) N-(L-Arginino)succinate => L-Arginine + Fumarate. N-(L-Arginino)succinate <=> Fumarate + L-Arginine (R01086, EC 4.3.2.1). Catalysed by argininosuccinate lyase: ASL (133342551).
(5) L-Arginine => L-Ornithine + Urea. L-Arginine + H2O <=> L-Ornithine + Urea (R00551, EC 3.5.3.1). Catalysed by arginase: 133347100.

[Reaction sequence 7 (genes listed for only part of it)]
(1) 3-Phospho-D-glycerate <=> 3-Phosphonooxypyruvate. 3-Phospho-D-glycerate + NAD+ <=> 3-Phosphonooxypyruvate + NADH + H+ (R01513, EC 1.1.1.95). Catalysed by D-3-phosphoglycerate dehydrogenase / 2-oxoglutarate reductase: PHGDH (133346061).
(2) 3-Phosphonooxypyruvate <=> O-Phospho-L-serine. Reaction R04173. No gene is listed for this step.
(3) O-Phospho-L-serine => L-Serine. O-Phospho-L-serine + H2O <=> L-Serine + Orthophosphate (R00582, EC 3.1.3.3). Catalysed by phosphoserine phosphatase: PSPH (133348880).

[Further reactions]
* 3-Methyl-2-oxobutanoic acid <=> L-Valine. L-Valine + 2-Oxoglutarate <=> 3-Methyl-2-oxobutanoic acid + L-Glutamate (R01214, EC 2.6.1.42). Catalysed by branched-chain amino acid aminotransferase: 133342484.
* (S)-3-Methyl-2-oxopentanoic acid <=> L-Isoleucine. L-Isoleucine + 2-Oxoglutarate <=> (S)-3-Methyl-2-oxopentanoic acid + L-Glutamate (R02199, EC 2.6.1.42). Catalysed by branched-chain amino acid aminotransferase: 133342484.
* meso-2,6-Diaminoheptanedioate => L-Lysine. meso-2,6-Diaminoheptanedioate <=> L-Lysine + CO2 (R00451, EC 4.1.1.20). Catalysed by diaminopimelate decarboxylase: 133350182.
* L-Homocysteine => L-Methionine. 5-Methyltetrahydrofolate + L-Homocysteine <=> Tetrahydrofolate + L-Methionine (R00946, EC 2.1.1.13). Catalysed by 5-methyltetrahydrofolate--homocysteine methyltransferase: MTR (133339003).
* L-Threonine => 2-Oxobutanoate. L-Threonine <=> 2-Oxobutanoate + Ammonia (R00996, EC 4.3.1.19). Catalysed by L-serine/L-threonine ammonia-lyase: SDS (133348542).
* L-Methionine => S-Adenosyl-L-methionine. Orthophosphate + Diphosphate + S-Adenosyl-L-methionine <=> ATP + L-Methionine + H2O (R00177, EC 2.5.1.6). Catalysed by S-adenosylmethionine synthetase: 133342881, 133342882.
* N-Acetylornithine => L-Ornithine. N-Acetylornithine + H2O <=> Acetate + L-Ornithine (R00669, EC 3.5.1.14). Catalysed by aminoacylase: 133342526, 133342542.
* D-Fructose 6-phosphate <=> D-Fructose 1,6-bisphosphate. ATP + D-Fructose 6-phosphate <=> ADP + D-Fructose 1,6-bisphosphate (R00756, EC 2.7.1.11). Catalysed by 6-phosphofructokinase 1: 133344897, 133345866, 133349662.
* D-Fructose 1,6-bisphosphate <=> D-Glyceraldehyde 3-phosphate. D-Fructose 1,6-bisphosphate <=> Glycerone phosphate + D-Glyceraldehyde 3-phosphate (R01068, EC 4.1.2.13). Catalysed by fructose-bisphosphate aldolase, class I: 133348527, 133348971.
* Phenylpyruvate => L-Phenylalanine. L-Phenylalanine + 2-Oxoglutarate <=> Phenylpyruvate + L-Glutamate (R00694, EC 2.6.1.1). Catalysed by aspartate aminotransferase, cytoplasmic: 133340548; aspartate aminotransferase, mitochondrial: GOT2 (133350887).
* 3-(4-Hydroxyphenyl)pyruvate => L-Tyrosine. L-Tyrosine + 2-Oxoglutarate <=> 3-(4-Hydroxyphenyl)pyruvate + L-Glutamate (R00734, EC 2.6.1.1). Catalysed by aspartate aminotransferase, cytoplasmic: 133340548; aspartate aminotransferase, mitochondrial: GOT2.
* Pyruvate => Oxaloacetate. ATP + Pyruvate + HCO3- <=> ADP + Orthophosphate + Oxaloacetate (R00344, EC 6.4.1.1). Catalysed by pyruvate carboxylase: 133342275.
* L-Aspartate <=> Oxaloacetate. L-Aspartate + 2-Oxoglutarate <=> Oxaloacetate + L-Glutamate (R00355, EC 2.6.1.1). Catalysed by aspartate aminotransferase, cytoplasmic: 133340548; aspartate aminotransferase, mitochondrial: GOT2.
* L-Glutamate => L-Glutamine. ATP + L-Glutamate + Ammonia <=> ADP + Orthophosphate + L-Glutamine (R00253, EC 6.3.1.2). Catalysed by glutamine synthetase: GLUL (133354756).
* L-Threonine <=> Glycine. L-Threonine <=> Glycine + Acetaldehyde (R00751, EC 4.1.2.48). Catalysed by threonine aldolase: 133345810, 133345850.
* Glycine <=> L-Serine. 5,10-Methylenetetrahydrofolate + Glycine + H2O <=> Tetrahydrofolate + L-Serine (R00945, EC 2.1.2.1). Catalysed by glycine hydroxymethyltransferase: SHMT1 (133340600), SHMT2 (133346051).
* L-Serine => Pyruvate. L-Serine <=> Pyruvate + Ammonia (R00220, EC 4.3.1.17, 4.3.1.19). Catalysed by L-serine/L-threonine ammonia-lyase: SDS.
* 2-Oxoglutarate <=> L-Glutamate. L-Alanine + 2-Oxoglutarate <=> Pyruvate + L-Glutamate (R00258, EC 2.6.1.2). Catalysed by alanine transaminase: 133350929.
* (S)-1-Pyrroline-5-carboxylate => L-Proline. L-Proline + NAD+ <=> (S)-1-Pyrroline-5-carboxylate + NADH + H+ (R01248, EC 1.5.1.2). Catalysed by pyrroline-5-carboxylate reductase: PYCR3, 133357975.
* L-Leucine <=> 4-Methyl-2-oxopentanoate. L-Leucine + 2-Oxoglutarate <=> 4-Methyl-2-oxopentanoate + L-Glutamate (R01090, EC 2.6.1.42). Catalysed by branched-chain amino acid aminotransferase: 133342484.

This pathway is Biosynthesis of amino acids - Lethenteron reissneri (Far Eastern brook lamprey).
KEGG pathway lrj01230
Class: Pathway map

[Modules complete in this genome]
* Cysteine biosynthesis, homocysteine + serine => cysteine (M00338)
* Citrate cycle, first carbon oxidation, oxaloacetate => 2-oxoglutarate (M00010)
* Glycolysis, core module involving three-carbon compounds (M00002)
* Pentose phosphate pathway, non-oxidative phase, fructose-6P => ribose-5P (M00007)
* Proline biosynthesis, glutamate => proline (M00015)
